A KEGG organism pathway
Organism: Alteromonas sp. D210916BOD_24 (Prokaryotes > Bacteria > other Gammaproteobacteria > Alteromonas)
Derived from the reference map by orthology, which does not show that the pathway is active here.
Only part of this genome's gene assignments is listed here.

Reaction sequence 1 (genes listed for only part of it)
1) D-Mannose => D-Mannose 6-phosphate. Reaction R01326.
2) D-Mannose 6-phosphate <=> D-Mannose 1-phosphate (R01818, EC 5.4.2.8). Catalysed by phosphomannomutase: cpsG (D210916_14170).
3) D-Mannose 1-phosphate => GDP-mannose. GTP + D-Mannose 1-phosphate <=> Diphosphate + GDP-mannose (R00885, EC 2.7.7.13). Catalysed by mannose-1-phosphate guanylyltransferase: cpsB (D210916_19160).

Further reactions
D-Fructose 6-phosphate => D-Fructose 1,6-bisphosphate. ATP + D-Fructose 6-phosphate <=> ADP + D-Fructose 1,6-bisphosphate (R00756, EC 2.7.1.11). Catalysed by 6-phosphofructokinase 1: pfkA (D210916_14690).
D-Glyceraldehyde 3-phosphate <=> Glycerone phosphate (R01015, EC 5.3.1.1). Catalysed by triosephosphate isomerase (TIM): tpiA (D210916_13640).
alpha-D-Glucose <=> D-Fructose (R00878, EC 5.3.1.5). Catalysed by xylose isomerase: xylA (D210916_26160).
D-Mannitol 1-phosphate <=> Mannitol. D-Mannitol 1-phosphate + H2O <=> Mannitol + Orthophosphate (R02167, EC 3.1.3.22). Catalysed by mannitol-1-/sugar-/sorbitol-6-/2-deoxyglucose-6-phosphatase: hxpB (D210916_09360).

This pathway is Fructose and mannose metabolism - Alteromonas sp. D210916BOD_24.
KEGG pathway altd00051
Class: Metabolism > Carbohydrate metabolism
